One subsystem of AGORA 1.03 Ruminococcus obeum A2-162, a genome-scale metabolic model of Ruminococcus obeum A2-162: 22 reactions and 18 genes.

- (R)-2,3-Dihydroxy-3-methylbutanoate -> 3-methyl-2-oxobutanoate + Water in the cytosol. dihydroxy-acid dehydratase (2,3-dihydroxy-3-methylbutanoate) (EC 4.2.1.9), encoded by 657314.3.peg.2209.
- 3-Carboxy-3-hydroxy-4-methylpentanoate + Coenzyme A + proton <-> 3-methyl-2-oxobutanoate + Acetyl-CoA + Water in the cytosol. 3-methyl-2-oxobutanoate synthase, encoded by 657314.3.peg.2988.
- 2-Oxoglutarate + L-valine <-> 3-methyl-2-oxobutanoate + L-glutamate(1-) in the cytosol. Valine Transaminase (EC 2.6.1.42, 2.6.1.6), encoded by 657314.3.peg.1433.
- 2-Oxoglutarate + L-isoleucine <-> 3-methyl-2-oxopentanoate + L-glutamate(1-) in the cytosol. Isoleucine Transaminase (EC 2.6.1.42), encoded by 657314.3.peg.1433.
- 2-Oxoglutarate + L-leucine <-> 4-methyl-2-oxopentanoate + L-glutamate(1-) in the cytosol. Leucine Transaminase (EC 2.6.1.42, 2.6.1.6, 2.6.1.67), encoded by 657314.3.peg.1433.
- 3-Carboxy-2-hydroxy-4-methylpentanoate + Nicotinamide adenine dinucleotide <-> 3-Carboxy-4-methyl-2-oxopentanoate + proton + Nicotinamide adenine dinucleotide - reduced in the cytosol. 3-isopropylmalate dehydrogenase (EC 1.1.1.85), encoded by 657314.3.peg.2208.
- 3-Carboxy-4-methyl-2-oxopentanoate + proton -> 4-methyl-2-oxopentanoate + carbon dioxide in the cytosol. 2-Oxo-4-methyl-3-carboxypentanoate decarboxylation (EC 1.1.1.85), no gene assigned.
- 3-Carboxy-2-hydroxy-4-methylpentanoate <-> 2-Isopropylmaleate + Water in the cytosol. 3-isopropylmalate dehydratase (EC 4.2.1.33), encoded by (657314.3.peg.715 and 657314.3.peg.716 and 657314.3.peg.717) or (657314.3.peg.718 and 657314.3.peg.719).
- 2-Isopropylmaleate + Water <-> 3-Carboxy-3-hydroxy-4-methylpentanoate in the cytosol. 2-isopropylmalate hydratase (EC 4.2.1.33), encoded by 657314.3.peg.715 and 657314.3.peg.716 and 657314.3.peg.717 and 657314.3.peg.718 and 657314.3.peg.719.
- (R)-2,3-Dihydroxy-3-methylbutanoate + Nicotinamide adenine dinucleotide phosphate <-> (S)-2-Acetolactate + proton + Nicotinamide adenine dinucleotide phosphate - reduced in the cytosol. ketol-acid reductoisomerase (2,3-dihydroxy-3-methylbutanoate) (EC 1.1.1.383, 1.1.1.86), encoded by 657314.3.peg.3003.
- (S)-2-Acetolactate + Thiamine diphosphate <-> Hydroxy ethyl Thiamin diphosphate + pyruvate in the cytosol. 2-Acetolactate pyruvate-lyase (carboxylating) (EC 2.2.1.6), encoded by (657314.3.peg.2210 and 657314.3.peg.3004) or (657314.3.peg.345 and 657314.3.peg.346).
- 2-Oxobutanoate + Hydroxy ethyl Thiamin diphosphate <-> (S)-2-Aceto-2-hydroxybutanoate + Thiamine diphosphate in the cytosol. (S)-2-Aceto-2-hydroxybutanoate pyruvate-lyase (carboxylating), encoded by (657314.3.peg.2210 and 657314.3.peg.3004) or (657314.3.peg.345 and 657314.3.peg.346).
- (S)-2-Aceto-2-hydroxybutanoate <-> (R)-3-Hydroxy-3-methyl-2-oxopentanoate in the cytosol. (S)-2-Aceto-2-hydroxybutanoate isomerase, encoded by 657314.3.peg.3003.
- (R)-2,3-Dihydroxy-3-methylpentanoate + Nicotinamide adenine dinucleotide phosphate <-> (R)-3-Hydroxy-3-methyl-2-oxopentanoate + proton + Nicotinamide adenine dinucleotide phosphate - reduced in the cytosol. (R)-2,3-Dihydroxy-3-methylpentanoate:NADP+ oxidoreductase, encoded by 657314.3.peg.3003.
- (S)-2-Aceto-2-hydroxybutanoate + proton + Nicotinamide adenine dinucleotide phosphate - reduced <-> (R)-2,3-Dihydroxy-3-methylpentanoate + Nicotinamide adenine dinucleotide phosphate in the cytosol. ketol-acid reductoisomerase (2-Acetolactate) (EC 1.1.1.86), encoded by 657314.3.peg.3003.
- (R)-2,3-Dihydroxy-3-methylpentanoate -> 3-methyl-2-oxopentanoate + Water in the cytosol. Dihydroxy-acid dehydratase (2,3-dihydroxy-3-methylpentanoate) (EC 4.2.1.9), encoded by 657314.3.peg.2209.
- proton + pyruvate + Thiamine diphosphate -> carbon dioxide + Hydroxy ethyl Thiamin diphosphate in the cytosol. pyruvatethiamin diphosphate acetaldehydetransferase, encoded by (657314.3.peg.2210 and 657314.3.peg.3004) or (657314.3.peg.345 and 657314.3.peg.346).
- S-Acetyldihydrolipoamide + Thiamine diphosphate -> Hydroxy ethyl Thiamin diphosphate + lipoamide in the cytosol. Lipoamide synthase, no gene assigned.
- (S)-2-Acetolactate <-> 2-Oxo-3-hydroxyisovalerate in the cytosol. (S)-2-Acetolactate isomerase, encoded by 657314.3.peg.3003.
- (R)-2,3-Dihydroxy-3-methylbutanoate + Nicotinamide adenine dinucleotide phosphate <-> 2-Oxo-3-hydroxyisovalerate + proton + Nicotinamide adenine dinucleotide phosphate - reduced in the cytosol. ketol-acid reductoisomerase (2,3-dihydroxy-3-methylbutanoate), encoded by 657314.3.peg.3003.
- 2-methylacetoacetyl-CoA(4-) + Coenzyme A -> Acetyl-CoA + Propanoyl-CoA in the cytosol. 2-Methylacetyl-CoA thiolase (EC 2.3.1.16, 2.3.1.9), encoded by (657314.3.peg.3299 and 657314.3.peg.3300) or 657314.3.peg.3315.
- Coenzyme A + Nicotinamide adenine dinucleotide + Propanal -> proton + Nicotinamide adenine dinucleotide - reduced + Propanoyl-CoA in the cytosol. methylmalonate-semialdehyde dehydrogenase (propanol) (EC 1.2.1.87), encoded by 657314.3.peg.1682.

Subsystem: Valine, leucine, and isoleucine metabolism